Lactobacillus johnsonii strain UBA1153 (Tjmoutinho/Lactobacillus): Propanoate metabolism
Organism: Lactobacillus johnsonii
5 reactions and 8 genes.
The model file names no subsystems; reactions are grouped by the subsystem or pathway that their identifiers have in BiGG, VMH, KEGG or MetaCyc, so a group may be only a fragment of its pathway.

reaction | equation | compartment | EC | gene rule | PMID
rxn00258_c: Malonyl-CoA:pyruvate carboxytransferase | Pyruvate + Malonyl-CoA <-> Acetyl-CoA + Oxaloacetate | cytosol | 2.1.3.1 | 33959_._344_._peg_._1116 | -
rxn00678_c: (S)-2-Methyl-3-oxopropanoyl-CoA:pyruvate carboxyltransferase | Pyruvate + D-methylmalonyl-CoA <-> Oxaloacetate + Propionyl-CoA | cytosol | 2.1.3.1 | 33959_._344_._peg_._1116 | -
rxn00670_c: propanoyl-CoA:phosphate propanoyltransferase | Phosphate + Propionyl-CoA <-> CoA + Propionyl phosphate | cytosol | 2.3.1.-, 2.3.1.222, 2.3.1.8 | 33959_._344_._peg_._1274 | -
rxn00985_c: ATP:propanoate phosphotransferase | ATP + Propionate <-> ADP + Propionyl phosphate | cytosol | 2.7.2.1, 2.7.2.15 | 33959_._344_._peg_._1302 or 33959_._344_._peg_._256 | -
rxn00741_c: 2-Hydroxybutyrate:NAD+ oxidoreductase | NAD + 2-Hydroxybutyrate <-> NADH + H+ + 2-Oxobutyrate | cytosol | 1.1.1.27 | 33959_._344_._peg_._1161 or 33959_._344_._peg_._1417 or 33959_._344_._peg_._385 or 33959_._344_._peg_._593 | -

Genes: 33959_._344_._peg_._1116, 33959_._344_._peg_._1274, 33959_._344_._peg_._1302, 33959_._344_._peg_._256, 33959_._344_._peg_._1161, 33959_._344_._peg_._1417, 33959_._344_._peg_._385, 33959_._344_._peg_._593